173675.0 (lanl/friendlyNets): Exchange and demand reactions
Organism: Sphingopyxis witflariensis
66 reactions.

Boundary reactions, extracellular space, both ways: H+; Fumarate; Nitrite; Succinate; 4-Hydroxybenzoate; Pb; PPi; Salicin; Cd2+; Cbl; GLUM; D-Fructose; H2O; Ca2+; Cu2+; D-Mannitol; NH3; Maltose; K+; Nicotinamide ribonucleotide; Phosphate; D-Glucose; Sucrose; Dulcose; Spermidine; Carnitine; L-Aspartate; N-Acetyl-D-glucosamine; Ursin; Putrescine; Glucuronate; Sorbitol; D-Galacturonate; Heme; Galactose; D-Mannose; Fe2+; Zn2+; Na+; BET; Phosphonate; Mn2+; Co2+; Hg2+; Nitrate; TRHL; L-Glutamate; Mg; Sulfate; Vitamin B12; Choline; L-Phenylalanine; L-Malate; L-Lysine; Calomide; fe3; O2; CO2.
Boundary reactions, cytosol, leaves the system: S-Adenosyl-4-methylthio-2-oxobutanoate; Biomass; glycogen(n-1).
Boundary reactions, extracellular space, enters the system: Thiamine phosphate; Glycogen; Cl-; BIOT; 1,2-Diacyl-sn-glycerol dioctadecanoyl.